Lipoarabinomannan (LAM) biosynthesis in Streptomyces albus J1074
Subsystem of KEGG-2 (Salb-GEM), a genome-scale metabolic model of Streptomyces albus J1074. It holds 7 reactions and 6 genes.

1. R11997, EC 2.4.1.-
   beta-D-Mannosylphosphodecaprenol + Triacylated phosphatidyl-myo-inositol tetramannoside <=> Decaprenol phosphate + Triacylated phosphatidyl-myo-inositol pentamannoside  (system)
   Genes: WP_037629849.1 or WP_003948009.1
   Note: Included by getKEGGModelFromOrganism (using HMMs)

2. R11998, EC 2.4.1.-
   beta-D-Mannosylphosphodecaprenol + Tetraacylated phosphatidyl-myo-inositol tetramannoside => Decaprenol phosphate + Tetraacylated phosphatidyl-myo-inositol pentamannoside  (system)
   Genes: WP_037629849.1 or WP_003948009.1
   Note: Included by getKEGGModelFromOrganism (using HMMs)

3. GDP-D-mannose:1-phosphatidyl-1D-myo-inositol 2-alpha-D-mannosyltransferase (R12038), EC 2.4.1.345
   1-Phosphatidyl-D-myo-inositol + GDP-D-mannose <=> GDP (G10620) + Phosphatidyl-myo-inositol monomannoside  (system)
   Genes: WP_003947066.1
   Note: Included by getKEGGModelFromOrganism (using HMMs)

4. acyl-CoA:phosphatidyl-myo-inositol-monomannoside acyltransferase (R12039), EC 2.3.1.265
   Acyl-CoA + Phosphatidyl-myo-inositol monomannoside <=> CoA + Triacylated phosphatidyl-myo-inositol monomannoside  (system)
   Genes: WP_003947067.1
   Note: Included by getKEGGModelFromOrganism (using HMMs)

5. GDP-D-mannose:triacylated-phosphatidyl-myo-inositol-monomannoside 6-alpha-D-mannosyltransferase (R12041), EC 2.4.1.346
   GDP-D-mannose + Triacylated phosphatidyl-myo-inositol monomannoside <=> GDP (G10620) + Triacylated phosphatidyl-myo-inositol dimannoside  (system)
   Genes: WP_015508017.1 or WP_010641599.1
   Note: Included by getKEGGModelFromOrganism (using HMMs)

6. acyl-CoA:phosphatidyl-myo-inositol-dimannoside acyltransferase (R12042), EC 2.3.1.265
   Acyl-CoA + Phosphatidyl-myo-inositol dimannoside <=> CoA + Triacylated phosphatidyl-myo-inositol dimannoside  (system)
   Genes: WP_003947067.1
   Note: Included by getKEGGModelFromOrganism (using HMMs)

7. GDP-D-mannose:phosphatidyl-myo-inositol-monomannoside 6-alpha-D-mannosyltransferase (R12040), EC 2.4.1.346
   GDP-D-mannose + Phosphatidyl-myo-inositol monomannoside <=> GDP (G10620) + Phosphatidyl-myo-inositol dimannoside  (system)
   Genes: WP_015508017.1 or WP_010641599.1
   Note: Included by getKEGGModelFromOrganism (using HMMs)

Genes: WP_037629849.1, WP_003948009.1, WP_003947066.1, WP_003947067.1, WP_015508017.1, WP_010641599.1